Lactobacillus johnsonii strain 117k (Tjmoutinho/Lactobacillus): Atrazine degradation
Organism: Lactobacillus johnsonii
4 reactions and 4 genes.
The model file names no subsystems; reactions are grouped by the subsystem or pathway that their identifiers have in BiGG, VMH, KEGG or MetaCyc, so a group may be only a fragment of its pathway.

- H2O + H+ + Cyromazine ⇌ NH3 + N-Cyclopropylammeline in the cytosol. rxn04779 (EC 3.5.4.-), encoded by 33959_._333_._peg_._114 or 33959_._333_._peg_._1152.
- H2O + H+ + N-Cyclopropylammeline ⇌ NH3 + N-Cyclopropylammelide in the cytosol. rxn04780 (EC 3.5.4.-), encoded by 33959_._333_._peg_._114 or 33959_._333_._peg_._1152.
- H2O + H+ + N-Cyclopropylammelide ⇌ Cyanuric acid + Cyclopropylamine in the cytosol. rxn04781 (EC 3.5.4.-), encoded by 33959_._333_._peg_._114 or 33959_._333_._peg_._1152.
- H2O + Biuret ⇌ NH3 + Allophanate in the cytosol. biuret amidohydrolase (EC 3.5.1.84), encoded by 33959_._333_._peg_._1281 or 33959_._333_._peg_._207.

Genes: 33959_._333_._peg_._114, 33959_._333_._peg_._1152, 33959_._333_._peg_._1281, 33959_._333_._peg_._207